Pathway: Ribosome - Brucella canis Oliveri
KEGG pathway bol03010
Organism: Brucella canis Oliveri (Prokaryotes > Bacteria > Alphaproteobacteria > Brucella)
Derived from the reference map by orthology, which does not show that the pathway is active here.
Class: Genetic Information Processing > Translation

[Genes]
rpsA (BCOUA_I0027): rpsA [K02945]
rpsB (BCOUA_I1162): rpsB [K02967]
rpsC (BCOUA_I1227): rpsC [K02982]
rpsD (BCOUA_I0830): rpsD [K02986]
rpsE (BCOUA_I1216): rpsE [K02988]
rpsF (BCOUA_I0455): rpsF [K02990]
rpsG (BCOUA_I1237): rpsG [K02992]
rpsH (BCOUA_I1219): rpsH [K02994]
rpsI (BCOUA_I0790): rpsI [K02996]
rpsJ (BCOUA_I1234): rpsJ [K02946]
rpsK (BCOUA_I1210): rpsK [K02948]
rpsL (BCOUA_I1238): rpsL [K02950]
rpsM (BCOUA_I1211): rpsM [K02952]
rpsN (BCOUA_I1220): rpsN [K02954]
rpsO (BCOUA_I2168): rpsO [K02956]
rpsP (BCOUA_I1824): rpsP [K02959]
rpsQ (BCOUA_I1224): rpsQ [K02961]
rpsR (BCOUA_I0454): rpsR [K02963]
rpsS (BCOUA_I1229): rpsS [K02965]
rpsT (BCOUA_I2185): rpsT [K02968]
BCOUA_II0966: unnamed protein product [K02970]
rplA (BCOUA_I1247): rplA [K02863]
rplB (BCOUA_I1230): rplB [K02886]
rplC (BCOUA_I1233): rplC [K02906]
rplD (BCOUA_I1232): rplD [K02926]
rplE (BCOUA_I1221): rplE [K02931]
rplF (BCOUA_I1218): rplF [K02933]
rplI (BCOUA_I0452): rplI [K02939]
rplJ (BCOUA_I1246): rplJ [K02864]
rplK (BCOUA_I1248): rplK [K02867]
rplL (BCOUA_I1245): rplL [K02935]
rplM (BCOUA_I0791): rplM [K02871]
rplN (BCOUA_I1223): rplN [K02874]
rplO (BCOUA_I1214): rplO [K02876]
rplP (BCOUA_I1226): rplP [K02878]
rplQ (BCOUA_I1208): rplQ [K02879]
rplR (BCOUA_I1217): rplR [K02881]
rplS (BCOUA_I1907): rplS [K02884]
rplT (BCOUA_I2120): rplT [K02887]
rplU (BCOUA_I1850): rplU [K02888]
rplV (BCOUA_I1228): rplV [K02890]
rplW (BCOUA_I1231): rplW [K02892]
rplX (BCOUA_I1222): rplX [K02895]
BCOUA_I1535: unnamed protein product [K02897]
rpmA (BCOUA_I1849): rpmA [K02899]
rpmB (BCOUA_I2015): rpmB [K02902]
rpmC (BCOUA_I1225): rpmC [K02904]
rpmD (BCOUA_I1215): rpmD [K02907]
rpmE (BCOUA_I1716): rpmE [K02909]
rpmF (BCOUA_I1775): rpmF [K02911]
rpmG (BCOUA_II0609): rpmG [K02913]
rpmH (BCOUA_II1021): rpmH [K02914]
rpmI (BCOUA_I2119): rpmI [K02916]
rpmJ (BCOUA_I1746): rpmJ [K02919]
